A KEGG organism pathway
Organism: Bifidobacterium adolescentis JCM 19861 (Prokaryotes > Bacteria > Actinomycetota > Bifidobacterium)
Genes are placed on KEGG's reference pathway by orthology. The organism may not use every step.

[Reactions]
- L-Methionine => S-Adenosyl-L-methionine. Orthophosphate + Diphosphate + S-Adenosyl-L-methionine <=> ATP + L-Methionine + H2O (R00177, EC 2.5.1.6). Catalysed by S-adenosylmethionine synthetase: metK (B19861_05310).
- cis-beta-D-Glucosyl-2-hydroxycinnamate => cis-2-Hydroxycinnamate. cis-beta-D-Glucosyl-2-hydroxycinnamate + H2O <=> cis-2-Hydroxycinnamate + D-Glucose (R04998, EC 3.2.1.21). Catalysed by beta-glucosidase: B19861_14940, B19861_14980, B19861_18400, B19861_18630.

Name of this pathway: Biosynthesis of various plant secondary metabolites - Bifidobacterium adolescentis JCM 19861
KEGG pathway bfj00999
Class: Metabolism > Biosynthesis of other secondary metabolites
